Histidine metabolism in Rubeoparvulum massiliense
Subsystem of 1631346.7 (emmamglass/ProbioticsAndWomensHealth), a genome-scale metabolic model of Rubeoparvulum massiliense. It holds 14 reactions and 17 genes.
The model file names no subsystems; reactions are grouped by the subsystem or pathway that their identifiers have in BiGG, VMH, KEGG or MetaCyc, so a group may be only a fragment of its pathway.
The model names genes by KEGG entries, such as rsa:RSal33209_1322. These are probably homologs, not this organism's own genes.

reaction | equation | compartment | EC | gene rule | PMID
4,5-Dihydro-4-oxo-5-imidazolepropanoate hydro-lyase | 4-Imidazolone-5-propanoate ⇌ Urocanate + H2O | cytosol | 4.2.1.49 | rsa:RSal33209_1322 or gwc:GWCH70_1282 | -
Imidazole acetaldehyde:NAD+ oxidoreductase | Imidazole acetaldehyde + H2O + NAD ⇌ 4-Imidazoleacetate + NADH + 2 H+ | cytosol | 1.2.1.3 | bcoh:BC6307_14935 or anm:GFC28_419 | -
Phosphoribosyladenosine Triphosphate:Pyrophosphate Phosphoribosyltransferase | PRPP + ATP → Phosphoribosyl-ATP + PPi + H+ | cytosol | 2.4.2.17 | vim:GWK91_14680 or vim:GWK91_14685 | -
Phosphoribosyl-Atp Pyrophosphatase | H2O + Phosphoribosyl-ATP → Phosphoribosyl-AMP + PPi + 2 H+ | cytosol | 3.6.1.31 | vim:GWK91_14710 | -
1-(5-phospho-D-ribosyl)-AMP 1,6-hydrolase | H2O + Phosphoribosyl-AMP ⇌ phosphoribosylformiminoaicar-phosphate | cytosol | 3.5.4.19 | vim:GWK91_14710 | -
1-(5-Phosphoribosyl)-5-[(5-Phosphoribosylamino)Methylideneamino]Imidazole-4-Carboxamide Ketol-Isomerase | phosphoribosylformiminoaicar-phosphate ⇌ phosphoribulosylformimino-AICAR-phosphate | cytosol | 5.3.1.16 | bthv:CQJ30_11795 | -
GLUTAMIDOTRANS-RXN | L-Glutamine + phosphoribulosylformimino-AICAR-phosphate → D-erythro-imidazol-glycerol-phosphate + L-Glutamate + H+ + AICAR | cytosol | 2.4.2.-, 4.1.3.-, 4.3.2.10 | vig:BKP57_14455 | -
N-Formimino-L-glutamate formiminohydrolase | L-Glutamate + Formamide → N-Formimino-L-glutamate + H2O | cytosol | 3.5.3.8 | keb:GXN75_03160 | -
5-Amino-2-oxopentanoate:2-oxoglutarate aminotransferase | imidazole acetol-phosphate + L-Glutamate ⇌ L-histidinol-phosphate + 2-Oxoglutarate | cytosol | 2.6.1.9 | ntm:BTDUT50_10380 | -
D-erythro-1-(Imidazol-4-yl)glycerol 3-phosphate hydro-lyase | D-erythro-imidazol-glycerol-phosphate → H2O + imidazole acetol-phosphate | cytosol | 4.2.1.19 | vim:GWK91_14690 | -
4-imidazolone-5-propanoate amidohydrolase | H2O + 4-Imidazolone-5-propanoate → N-Formimino-L-glutamate | cytosol | 3.5.2.7 | ppsl:BJP27_03880 or abi:Aboo_1291 or nmk:CHR53_11395 | -
Histidinol dehydrogenase | L-Histidinol + NAD ⇌ NADH + H+ + L-Histidinal | cytosol | 1.1.1.23 | bthv:CQJ30_11810 | -
Histidinal dehydrogenase | L-Histidinal + H2O + NAD ⇌ L-Histidine + NADH + 2 H+ | cytosol | 1.1.1.23 | bthv:CQJ30_11810 | -
L-Histidine Ammonia-Lyase (Urocanate-Forming) | L-Histidine → Urocanate + NH3 | cytosol | 4.3.1.3 | keb:GXN75_07840 | -

Genes: rsa:RSal33209_1322, gwc:GWCH70_1282, bcoh:BC6307_14935, anm:GFC28_419, vim:GWK91_14680, vim:GWK91_14685, bthv:CQJ30_11795, vim:GWK91_14710, ppsl:BJP27_03880, abi:Aboo_1291, nmk:CHR53_11395, vig:BKP57_14455, bthv:CQJ30_11810, keb:GXN75_03160, ntm:BTDUT50_10380, keb:GXN75_07840, vim:GWK91_14690